Lipopolysaccharide Biosynthesis / Recycling in Nitrosomonas europaea
Subsystem of iGC535_Methane (abzuniga22/gem3), a genome-scale metabolic model of Nitrosomonas europaea. It holds 4 reactions and 2 genes.

1. 3-hydroxybenzoyl-CoA thioesterase (3HBZCT)
   H2O + 3-hydroxybenzoyl-CoA → CoA + 3-Hydroxybenzoate  (cytosol)
   Genes: ALW85_RS04355
   Note: Reaction included by getModelFromHomology

2. Core oligosaccharide lipid A transport via ABC system (periplasm) (COLIPAabcpp)
   ATP [cytosol] + H2O [cytosol] + Core oligosaccharide lipid A [cytosol] → ADP [cytosol] + H+ [cytosol] + Phosphate [cytosol] + Core oligosaccharide lipid A [periplasm]
   Genes: ALW85_RS12795
   Note: Reaction included by getModelFromHomology

3. Lipid (cold) A transport via ABC system (periplasm) (LIPACabcpp)
   ATP [cytosol] + H2O [cytosol] + Cold adapted KDO(2)-lipid (A) [cytosol] → ADP [cytosol] + H+ [cytosol] + Phosphate [cytosol] + Cold adapted KDO(2)-lipid (A) [periplasm]
   Genes: ALW85_RS12795
   Note: Reaction included by getModelFromHomology

4. Lipid A transport via ABC system (periplasm) (LIPAabcpp)
   ATP [cytosol] + H2O [cytosol] + KDO(2)-lipid (A) [cytosol] → ADP [cytosol] + H+ [cytosol] + Phosphate [cytosol] + KDO(2)-lipid (A) [periplasm]
   Genes: ALW85_RS12795
   Note: Reaction included by getModelFromHomology